Histidine biosynthesis in an organism or community that the file does not name
Subsystem of Multi-compartment Sulcia-Zinderia-Clastoptera model (na423/symbiosis_Warburg), a genome-scale metabolic model of an organism or community that the file does not name. It holds 11 reactions and 11 genes.

- ATP + alpha-D-Ribose 5-phosphate → AMP + H+ + 5-Phospho-alpha-D-ribose 1-diphosphate in the sulcia. SUL_PRPPS (EC 2.7.6.1), encoded by SMCARI_033.
- ATP + alpha-D-Ribose 5-phosphate → AMP + H+ + 5-Phospho-alpha-D-ribose 1-diphosphate in the zinderia. ZIN_PRPPS (EC 2.7.6.1), encoded by ZICARI_034.
- ATP + 5-Phospho-alpha-D-ribose 1-diphosphate → Diphosphate + 1-(5-Phosphoribosyl)-ATP in the zinderia. ZIN_ATPPRT (EC 2.4.2.17), encoded by ZICARI_185.
- H2O + 1-(5-Phosphoribosyl)-ATP → H+ + Diphosphate + 1-(5-Phosphoribosyl)-AMP in the zinderia. ZIN_PRATPP (EC 3.6.1.31), encoded by ZICARI_178.
- H2O + 1-(5-Phosphoribosyl)-AMP → 1-(5-Phosphoribosyl)-5-[(5-phosphoribosylamino)methylideneamino]imidazole-4-carboxamide in the zinderia. ZIN_PRAMPC (EC 3.5.4.19), encoded by ZICARI_179.
- 1-(5-Phosphoribosyl)-5-[(5-phosphoribosylamino)methylideneamino]imidazole-4-carboxamide → 5-[(5-phospho-1-deoxyribulos-1-ylamino)methylideneamino]-1-(5-phosphoribosyl)imidazole-4-carboxamide in the zinderia. ZIN_PRMICI (EC 5.3.1.16), encoded by ZICARI_181.
- L-Glutamine + 5-[(5-phospho-1-deoxyribulos-1-ylamino)methylideneamino]-1-(5-phosphoribosyl)imidazole-4-carboxamide → 5-Amino-1-(5-Phospho-D-ribosyl)imidazole-4-carboxamide + D-erythro-1-(Imidazol-4-yl)glycerol 3-phosphate + L-Glutamate + H+ in the zinderia. ZIN_IG3PS (EC 4.3.2.10), encoded by ZICARI_180 and ZICARI_182.
- D-erythro-1-(Imidazol-4-yl)glycerol 3-phosphate → H2O + 3-(Imidazol-4-yl)-2-oxopropyl phosphate in the zinderia. ZIN_IGPDH (EC 4.2.1.19), encoded by ZICARI_183.
- L-Glutamate + 3-(Imidazol-4-yl)-2-oxopropyl phosphate → 2-Oxoglutarate + L-Histidinol phosphate in the zinderia. ZIN_HSTPT (EC 2.6.1.9), encoded by ZICARI_150.
- H2O + L-Histidinol phosphate → L-Histidinol + Phosphate in the zinderia. ZIN_HISTP (EC 3.1.3.15), no gene assigned.
- H2O + L-Histidinol + 2 NAD+ → 3 H+ + L-Histidine + 2 NADH in the zinderia. ZIN_HISTD (EC 1.1.1.23), encoded by ZICARI_184.

Genes: SMCARI_033, ZICARI_034, ZICARI_185, ZICARI_178, ZICARI_179, ZICARI_181, ZICARI_180, ZICARI_182, ZICARI_183, ZICARI_150, ZICARI_184